A KEGG organism pathway
Organism: Haliotis rufescens (red abalone) (Eukaryotes > Animals > other Protostomes > Mollusks) (part 10 of 12)
The steps and any description are KEGG's general ones. This genome's genes are matched to them by orthology.

Further reactions:
Putrescine <=> 4-Aminobutyraldehyde. Putrescine + Oxygen + H2O <=> 4-Aminobutyraldehyde + Ammonia + Hydrogen peroxide (R01151, EC 1.4.3.22). Catalysed by diamine oxidase: 124113939, 124117460, 124117462, 124117463, 124117472, 124117480, 124123687, 124146804, 124146827, 124149720.
4-Aminobutyraldehyde <=> 4-Aminobutanoate. 4-Aminobutyraldehyde + NADP+ + H2O <=> 4-Aminobutanoate + NADPH + H+ (R01986, EC 1.2.1.3). Catalysed by aldehyde dehydrogenase (NAD+): 124122857, 124147017, 124149938; aldehyde dehydrogenase family 9 member A1: 124146729; aldehyde dehydrogenase family 7 member A1: 124113398.
4-Aminobutyraldehyde <=> 4-Aminobutanoate. 4-Aminobutyraldehyde + NAD+ + H2O <=> 4-Aminobutanoate + NADH + H+ (R02549, EC 1.2.1.3). Catalysed by aldehyde dehydrogenase (NAD+): 124122857, 124147017, 124149938; aldehyde dehydrogenase family 9 member A1: 124146729; aldehyde dehydrogenase family 7 member A1: 124113398.
N-Methylputrescine <=> 1-Methylpyrrolinium. N-Methylputrescine + Oxygen + H+ <=> 1-Methylpyrrolinium + Hydrogen peroxide + Ammonia (R04027, EC 1.4.3.21). Catalysed by primary-amine oxidase: 124121901, 124142938.
Putrescine <=> N-Acetylputrescine. Acetyl-CoA + Putrescine <=> CoA + N-Acetylputrescine (R01154, EC 2.3.1.57). Catalysed by diamine N-acetyltransferase: 124116947, 124124060, 124126818, 124126820, 124129009, 124149881, 124149882, 124149920, 124151455.
Spermidine <=> 1,3-Diaminopropane + 4-Aminobutyraldehyde. Spermidine + Oxygen + H2O <=> 1,3-Diaminopropane + 4-Aminobutyraldehyde + Hydrogen peroxide (R01914, EC 1.5.3.14). Catalysed by polyamine oxidase: 124114515, 124116754, 124126642, 124126652, 124127302, 124128584, 124128585.
Spermidine <=> Putrescine. Spermidine + Oxygen + H2O <=> Putrescine + 3-Aminopropanal + Hydrogen peroxide (R09077, EC 1.5.3.17). Catalysed by polyamine oxidase: 124147842.
5-Hydroxy-L-tryptophan <=> 5-Hydroxy-N-formylkynurenine. 5-Hydroxy-L-tryptophan + Oxygen <=> 5-Hydroxy-N-formylkynurenine (R02702, EC 1.13.11.52). Catalysed by indoleamine 2,3-dioxygenase: 124132381, 124132382, 124145837, 124145838.
5-Hydroxy-N-formylkynurenine <=> 5-Hydroxykynurenine. 5-Hydroxy-N-formylkynurenine + H2O <=> 5-Hydroxykynurenine + Formate (R04911, EC 3.5.1.9). Catalysed by arylformamidase: 124148978.
L-Noradrenaline <=> 3,4-Dihydroxymandelaldehyde. L-Noradrenaline + H2O + Oxygen <=> 3,4-Dihydroxymandelaldehyde + Ammonia + Hydrogen peroxide (R02532, EC 1.4.3.4). Catalysed by monoamine oxidase: 124118096, 124130885, 124144532, 124144533, 124144534.
3,4-Dihydroxymandelaldehyde <=> L-Adrenaline. L-Adrenaline + H2O + Oxygen <=> 3,4-Dihydroxymandelaldehyde + Methylamine + Hydrogen peroxide (R02919, EC 1.4.3.4). Catalysed by monoamine oxidase: 124118096, 124130885, 124144532, 124144533, 124144534.
L-Metanephrine <=> 3-Methoxy-4-hydroxyphenylglycolaldehyde. L-Metanephrine + H2O + Oxygen <=> 3-Methoxy-4-hydroxyphenylglycolaldehyde + Hydrogen peroxide + Methylamine (R04894, EC 1.4.3.4). Catalysed by monoamine oxidase: 124118096, 124130885, 124144532, 124144533, 124144534.
3-Methoxy-4-hydroxyphenylglycolaldehyde <=> 3-Methoxy-4-hydroxymandelate. 3-Methoxy-4-hydroxyphenylglycolaldehyde + NAD+ + H2O <=> 3-Methoxy-4-hydroxymandelate + NADH + H+ (R04891, EC 1.2.1.5). Catalysed by aldehyde dehydrogenase (NAD(P)+): 124111436.
3-Methoxy-4-hydroxyphenylglycolaldehyde <=> 3-Methoxy-4-hydroxymandelate. 3-Methoxy-4-hydroxyphenylglycolaldehyde + NADP+ + H2O <=> 3-Methoxy-4-hydroxymandelate + NADPH + H+ (R04892, EC 1.2.1.5). Catalysed by aldehyde dehydrogenase (NAD(P)+): 124111436.
3,4-Dihydroxymandelaldehyde <=> 3,4-Dihydroxyphenylethyleneglycol. 3,4-Dihydroxyphenylethyleneglycol + NAD+ <=> 3,4-Dihydroxymandelaldehyde + NADH + H+ (R04880, EC 1.1.1.1). Catalysed by S-(hydroxymethyl)glutathione dehydrogenase / alcohol dehydrogenase: 124110833.
3,4-Dihydroxymandelaldehyde <=> 3,4-Dihydroxymandelate. 3,4-Dihydroxymandelaldehyde + NAD+ + H2O <=> 3,4-Dihydroxymandelate + NADH + H+ (R04882, EC 1.2.1.5). Catalysed by aldehyde dehydrogenase (NAD(P)+): 124111436.
3,4-Dihydroxymandelaldehyde <=> 3,4-Dihydroxymandelate. 3,4-Dihydroxymandelaldehyde + NADP+ + H2O <=> 3,4-Dihydroxymandelate + NADPH + H+ (R04883, EC 1.2.1.5). Catalysed by aldehyde dehydrogenase (NAD(P)+): 124111436.
L-Normetanephrine <=> 3-Methoxy-4-hydroxyphenylglycolaldehyde. L-Normetanephrine + H2O + Oxygen <=> 3-Methoxy-4-hydroxyphenylglycolaldehyde + Ammonia + Hydrogen peroxide (R04893, EC 1.4.3.4). Catalysed by monoamine oxidase: 124118096, 124130885, 124144532, 124144533, 124144534.
L-Glutamate 5-semialdehyde <=> L-Glutamate. L-Glutamate 5-semialdehyde + NAD+ + H2O <=> L-Glutamate + NADH + H+ (R00245, EC 1.2.1.88). Catalysed by 1-pyrroline-5-carboxylate dehydrogenase: 124137694.
3'-Phosphoadenylyl sulfate <=> Adenylyl sulfate. 3'-Phosphoadenylyl sulfate + H2O <=> Adenylyl sulfate + Orthophosphate (R00508, EC 3.1.3.7). Catalysed by 3'(2'), 5'-bisphosphate nucleotidase: 124140933; Golgi-resident PAP phosphatase: 124133194.
D-Galactose <=> Galactitol. D-Galactose + NADH + H+ <=> Galactitol + NAD+ (R01093, EC 1.1.1.21). Catalysed by aldehyde reductase: 124138137, 124143409, 124146848, 124147209.
D-Galactose <=> Galactitol. D-Galactose + NADPH + H+ <=> Galactitol + NADP+ (R01095, EC 1.1.1.21). Catalysed by aldehyde reductase: 124138137, 124143409, 124146848, 124147209.
UDP-alpha-D-galactose <=> Lactose. UDP-alpha-D-galactose + D-Glucose <=> UDP + Lactose (R00503, EC 2.4.1.22). Catalysed by beta-1,4-galactosyltransferase 1: 124140904.
Lactose <=> alpha-D-Glucose + D-Galactose. Lactose + H2O <=> alpha-D-Glucose + D-Galactose (R01678, EC 3.2.1.108, 3.2.1.23). Catalysed by lactase-phlorizin hydrolase: 124113779, 124113782, 124151882; beta-galactosidase: 124118633, 124123086.
1-Alkyl-2-acylglycerol <=> 1-Alkyl-2-acylglycerophosphoethanolamine. CDP-ethanolamine + 1-Alkyl-2-acylglycerol <=> CMP + 1-Alkyl-2-acylglycerophosphoethanolamine (R06364, EC 2.7.8.1). Catalysed by ethanolaminephosphotransferase: 124133213; choline/ethanolamine phosphotransferase: 124149786.
sn-Glycerol 3-phosphate <=> Glycerone phosphate. sn-Glycerol 3-phosphate + NAD+ <=> Glycerone phosphate + NADH + H+ (R00842, EC 1.1.1.8). Catalysed by glycerol-3-phosphate dehydrogenase (NAD+): 124152900, 124152901.
sn-Glycerol 3-phosphate <=> Glycerol. ATP + Glycerol <=> ADP + sn-Glycerol 3-phosphate (R00847, EC 2.7.1.30). Catalysed by glycerol kinase: 124125307.
sn-Glycerol 3-phosphate <=> Glycerone phosphate. sn-Glycerol 3-phosphate + FAD <=> Glycerone phosphate + FADH2 (R00848, EC 1.1.5.3). Catalysed by glycerol-3-phosphate dehydrogenase: 124149902.
Acylglycerone phosphate <=> O-Alkylglycerone phosphate. Acylglycerone phosphate + Long-chain alcohol <=> O-Alkylglycerone phosphate + Long-chain acid anion (R04311, EC 2.5.1.26). Catalysed by alkyldihydroxyacetonephosphate synthase: 124114430.
1-Alkyl-2-acetyl-sn-glycerol <=> 2-Acetyl-1-alkyl-sn-glycero-3-phosphocholine. CDP-choline + 1-Alkyl-2-acetyl-sn-glycerol <=> CMP + 2-Acetyl-1-alkyl-sn-glycero-3-phosphocholine (R04321, EC 2.7.8.2). Catalysed by choline/ethanolamine phosphotransferase: 124149786.
2-Acetyl-1-alkyl-sn-glycero-3-phosphocholine <=> 1-Organyl-2-lyso-sn-glycero-3-phosphocholine. Acetyl-CoA + 1-Organyl-2-lyso-sn-glycero-3-phosphocholine <=> CoA + 2-Acetyl-1-alkyl-sn-glycero-3-phosphocholine (R03437, EC 2.3.1.67). Catalysed by lysophosphatidylcholine acyltransferase / lyso-PAF acetyltransferase: 124142595.
1-Organyl-2-lyso-sn-glycero-3-phosphocholine <=> 1-Radyl-2-acyl-sn-glycero-3-phosphocholine. Acyl-CoA + 1-Organyl-2-lyso-sn-glycero-3-phosphocholine <=> CoA + 1-Radyl-2-acyl-sn-glycero-3-phosphocholine (R03438, EC 2.3.1.23). Catalysed by lysophosphatidylcholine acyltransferase / lyso-PAF acetyltransferase: 124142595.
1-Organyl-2-lyso-sn-glycero-3-phosphocholine <=> 1-Radyl-2-acyl-sn-glycero-3-phosphocholine. 1-Radyl-2-acyl-sn-glycero-3-phosphocholine + H2O <=> 1-Organyl-2-lyso-sn-glycero-3-phosphocholine + Carboxylate (R07387, EC 3.1.1.4). Catalysed by secretory phospholipase A2: 124114613, 124126741, 124132093, 124132941, 124133450, 124140274, 124153085; phospholipase B1, membrane-associated: 124134780; cytosolic phospholipase A2: 124116949, 124144832; calcium-independent phospholipase A2: 124144553; HRAS-like suppressor 3: 124119083, 124121295, 124142766, 124142773, 124142834, 124142856.
2-Acetyl-1-alkyl-sn-glycero-3-phosphocholine <=> 1-Organyl-2-lyso-sn-glycero-3-phosphocholine. 2-Acetyl-1-alkyl-sn-glycero-3-phosphocholine + H2O <=> 1-Organyl-2-lyso-sn-glycero-3-phosphocholine + Acetate (R04452, EC 3.1.1.47). Catalysed by platelet-activating factor acetylhydrolase: 124147682; platelet-activating factor acetylhydrolase IB subunit alpha: 124132070; platelet-activating factor acetylhydrolase IB subunit beta/gamma: 124125693.
1,2-Diacyl-sn-glycerol <=> Phosphatidate. ATP + 1,2-Diacyl-sn-glycerol <=> ADP + Phosphatidate (R02240, EC 2.7.1.107). Catalysed by diacylglycerol kinase (ATP): 124115238, 124123712, 124131626, 124139558, 124151005.
N-Acetyl-D-glucosamine 6-phosphate <=> D-Glucosamine 6-phosphate. N-Acetyl-D-glucosamine 6-phosphate + H2O <=> D-Glucosamine 6-phosphate + Acetate (R02059, EC 3.5.1.25). Catalysed by N-acetylglucosamine-6-phosphate deacetylase: 124148114.
cis-4-Hydroxy-D-proline <=> 1-Pyrroline-4-hydroxy-2-carboxylate. cis-4-Hydroxy-D-proline + Oxygen <=> 1-Pyrroline-4-hydroxy-2-carboxylate + Hydrogen peroxide (R04221, EC 1.4.3.3). Catalysed by D-amino-acid oxidase: 124115595, 124115596.
3-(Methylthio)propanoate <=> 1,2-Dihydroxy-5-(methylthio)pent-1-en-3-one. 1,2-Dihydroxy-5-(methylthio)pent-1-en-3-one + Oxygen <=> 3-(Methylthio)propanoate + Formate + CO (R07363, EC 1.13.11.53). Catalysed by 1,2-dihydroxy-3-keto-5-methylthiopentene dioxygenase: 124131589, 124133227.
Phytic acid <=> 1-Diphosinositol pentakisphosphate. ATP + Phytic acid <=> ADP + 1-Diphosinositol pentakisphosphate (R05799, EC 2.7.4.24). Catalysed by inositol-hexakisphosphate/diphosphoinositol-pentakisphosphate 1-kinase: 124143887.
1-Diphosinositol pentakisphosphate <=> 1D-myo-Inositol 1,5-bis(diphosphate) 2,3,4,6-tetrakisphosphate. ATP + 1-Diphosinositol pentakisphosphate <=> ADP + 1D-myo-Inositol 1,5-bis(diphosphate) 2,3,4,6-tetrakisphosphate (R10548, EC 2.7.4.21). Catalysed by inositol-hexakisphosphate 5-kinase: 124133262.
Phytic acid <=> 5-PP-InsP5. ATP + Phytic acid <=> ADP + 5-PP-InsP5 (R09087, EC 2.7.4.21). Catalysed by inositol-hexakisphosphate 5-kinase: 124133262.
5-PP-InsP5 <=> 1D-myo-Inositol 1,5-bis(diphosphate) 2,3,4,6-tetrakisphosphate. ATP + 5-PP-InsP5 <=> ADP + 1D-myo-Inositol 1,5-bis(diphosphate) 2,3,4,6-tetrakisphosphate (R08964, EC 2.7.4.24). Catalysed by inositol-hexakisphosphate/diphosphoinositol-pentakisphosphate 1-kinase: 124143887.
Calcidiol <=> Secalciferol. Calcidiol + 2 Reduced adrenal ferredoxin + 2 H+ + Oxygen <=> Secalciferol + 2 Oxidized adrenal ferredoxin + H2O (R09516, EC 1.14.15.16). Catalysed by vitamin D3 24-hydroxylase: 124134044, 124135907.
Calcitriol <=> Calcitetrol. Calcitriol + 2 Reduced adrenal ferredoxin + 2 H+ + Oxygen <=> Calcitetrol + 2 Oxidized adrenal ferredoxin + H2O (R09515, EC 1.14.15.16). Catalysed by vitamin D3 24-hydroxylase: 124134044, 124135907.
1-Acylglycerol <=> 1-Acyl-sn-glycerol 3-phosphate. ATP + 1-Acylglycerol <=> ADP + 1-Acyl-sn-glycerol 3-phosphate (R02757, EC 2.7.1.94). Catalysed by acylglycerol kinase: 124148121.
1-Acylglycerol <=> 1,2-Diacyl-sn-glycerol. Acyl-CoA + 1-Acylglycerol <=> CoA + 1,2-Diacyl-sn-glycerol (R03755, EC 2.3.1.22). Catalysed by 2-acylglycerol O-acyltransferase 2: 124141366.
1-Acylglycerol <=> 1,2-Diacyl-sn-glycerol. 2,3-Dehydroacyl-CoA + 1-Acylglycerol <=> CoA + 1,2-Diacyl-sn-glycerol (R03756, EC 2.3.1.22). Catalysed by 2-acylglycerol O-acyltransferase 2: 124141366.
Globotriaosylceramide <=> Globoside. H2O + Globoside <=> N-Acetyl-D-galactosamine + Globotriaosylceramide (R05963, EC 3.2.1.52). Catalysed by hexosaminidase: 124113383, 124113430, 124113514, 124133827, 124133952, 124145608, 124150097.
IV4-alpha-Gal-Gb4Cer <=> NORint. UDP-N-acetyl-D-galactosamine + IV4-alpha-Gal-Gb4Cer <=> UDP + NORint (R11379, EC 2.4.1.79). Catalysed by galactosylgalactosylglucosylceramide beta-D-acetylgalactosaminyltransferase: 124150667.
GM2 <=> GM1. GM1 + H2O <=> GM2 + D-Galactose (R06010, EC 3.2.1.23). Catalysed by beta-galactosidase: 124118633, 124123086.
GM3 <=> GM2. GM2 + H2O <=> GM3 + N-Acetyl-D-galactosamine (R06004, EC 3.2.1.52). Catalysed by hexosaminidase: 124113383, 124113430, 124113514, 124133827, 124133952, 124145608, 124150097.
Phosphatidylethanolamine <=> Phosphatidate. Phosphatidylethanolamine + H2O <=> Ethanolamine + Phosphatidate (R02051, EC 3.1.4.4). Catalysed by phospholipase D1/2: 124140313; phospholipase D3/4: 124145053, 124145061.
Phosphatidylethanolamine <=> Phosphatidylserine. Phosphatidylethanolamine + L-Serine <=> Phosphatidylserine + Ethanolamine (R07376, EC 2.7.8.29). Catalysed by phosphatidylserine synthase 2: 124138182.
CDP-diacylglycerol <=> Phosphatidylglycerophosphate. CDP-diacylglycerol + sn-Glycerol 3-phosphate <=> CMP + Phosphatidylglycerophosphate (R01801, EC 2.7.8.5). Catalysed by CDP-diacylglycerol---glycerol-3-phosphate 3-phosphatidyltransferase: 124132341.
CDP-diacylglycerol + Phosphatidylglycerol <=> Cardiolipin. Phosphatidylglycerol + CDP-diacylglycerol <=> Cardiolipin + CMP (R02030, EC 2.7.8.41). Catalysed by cardiolipin synthase (CMP-forming): 124132366.
D-Glucose 6-phosphate <=> D-Glucose. ATP + D-Glucose <=> ADP + D-Glucose 6-phosphate (R00299, EC 2.7.1.1). Catalysed by hexokinase: 124138095, 124138097, 124138218.
D-Glucose 6-phosphate <=> D-Glucose. D-Glucose 6-phosphate + H2O <=> D-Glucose + Orthophosphate (R00303, EC 3.1.3.9). Catalysed by glucose-6-phosphatase: 124150898.
D-Glucose 6-phosphate <=> D-Fructose 6-phosphate (R00771, EC 5.3.1.9). Catalysed by glucose-6-phosphate isomerase: 124113133.
D-Glucose 6-phosphate <=> 1D-myo-Inositol 3-phosphate (R07324, EC 5.5.1.4). Catalysed by myo-inositol-1-phosphate synthase: 124142921.
D-Ornithine <=> 5-Amino-2-oxopentanoic acid. D-Ornithine + H2O + Oxygen <=> 5-Amino-2-oxopentanoic acid + Ammonia + Hydrogen peroxide (R02457, EC 1.4.3.3). Catalysed by D-amino-acid oxidase: 124115595, 124115596.
Lactosylceramide <=> Glucosylceramide. Lactosylceramide + H2O <=> Glucosylceramide + D-Galactose (R03355, EC 3.2.1.23). Catalysed by beta-galactosidase: 124118633, 124123086.
Lactosylceramide <=> Lactosylceramide sulfate. 3'-Phosphoadenylyl sulfate + Lactosylceramide <=> Adenosine 3',5'-bisphosphate + Lactosylceramide sulfate (R12960, EC 2.8.2.11). Catalysed by galactosylceramide sulfotransferase: 124119044, 124128535, 124133883, 124136608, 124140954, 124144289, 124144290, 124144291, 124144909, 124146902, 124149641, 124149649, 124149886, 124149907, 124150332, 124150603.
Lactosylceramide sulfate <=> Gangliotriaosylceramide-II3 sulfate. Gangliotriaosylceramide-II3 sulfate + H2O <=> Lactosylceramide sulfate + N-Acetyl-D-galactosamine (R12963, EC 3.2.1.52). Catalysed by hexosaminidase: 124113383, 124113430, 124113514, 124133827, 124133952, 124145608, 124150097.
Glutathione <=> Cys-Gly. Glutathione + H2O <=> Cys-Gly + L-Glutamate (R00494, EC 3.4.19.13). Catalysed by gamma-glutamyltranspeptidase / glutathione hydrolase: 124131633; gamma-glutamyltranspeptidase / glutathione hydrolase / leukotriene-C4 hydrolase: 124115939, 124117927, 124124583, 124128147, 124145911, 124149698, 125379352.
Cys-Gly <=> Glycine + L-Cysteine. Cys-Gly + H2O <=> L-Cysteine + Glycine (R00899, EC 3.4.11.1, 3.4.11.2). Catalysed by leucyl aminopeptidase: 124142048, 124142049; aminopeptidase N: 124113176, 124113566, 124117133, 124127649, 124131280, 124131282, 124140760, 124140763, 124151609; cytosol aminopeptidase: 124142046.
Glutathione <=> (5-L-Glutamyl)-L-amino acid. Glutathione + L-Amino acid <=> Cys-Gly + (5-L-Glutamyl)-L-amino acid (R01262, EC 2.3.2.2). Catalysed by gamma-glutamyltranspeptidase / glutathione hydrolase: 124131633; gamma-glutamyltranspeptidase / glutathione hydrolase / leukotriene-C4 hydrolase: 124115939, 124117927, 124124583, 124128147, 124145911, 124149698, 125379352.
(5-L-Glutamyl)-L-amino acid <=> 5-Oxoproline. (5-L-Glutamyl)-L-amino acid <=> 5-Oxoproline + L-Amino acid (R03749, EC 4.3.2.9). Catalysed by gamma-glutamylcyclotransferase: 124147247, 124147279, 124147280.
Glutathione <=> R-S-Glutathione. RX + Glutathione <=> Halide + R-S-Glutathione (R03522, EC 2.5.1.18). Catalysed by glutathione S-transferase: 124110474, 124110538, 124110547, 124110977, 124120371, 124120372, 124120376, 124120377, 124121600, 124122020, 124124847, 124131575, 124131585, 124131592, 124131635, 124131947, 124131948, 124133780, 124136337, 124136341, 124136411, 124137356, 124138323, 124138346, 124138354, 124138673, 124140418, 124148243, 124148253, 124148294, 124149332, 124149337, 124149344, 124149351, 124149361, 124150833, 124152238, 125371568; prostaglandin-H2 D-isomerase / glutathione transferase: 124136334, 124136335, 124136336, 124136338, 124136339, 124136342, 124136344, 124136380, 124136410; glutathione S-transferase kappa 1: 124144917; glutathione dehydrogenase/transferase: 124136020.
R-S-Glutathione <=> R-S-Cysteinylglycine. R-S-Glutathione + H2O <=> R-S-Cysteinylglycine + L-Glutamate (R03916, EC 2.3.2.2). Catalysed by gamma-glutamyltranspeptidase / glutathione hydrolase: 124131633; gamma-glutamyltranspeptidase / glutathione hydrolase / leukotriene-C4 hydrolase: 124115939, 124117927, 124124583, 124128147, 124145911, 124149698, 125379352.
R-S-Cysteinylglycine <=> S-Substituted L-cysteine. R-S-Cysteinylglycine + H2O <=> S-Substituted L-cysteine + Glycine (R04951, EC 3.4.11.1, 3.4.11.2). Catalysed by leucyl aminopeptidase: 124142048, 124142049; aminopeptidase N: 124113176, 124113566, 124117133, 124127649, 124131280, 124131282, 124140760, 124140763, 124151609; cytosol aminopeptidase: 124142046.
S-Substituted L-cysteine <=> S-Substituted N-acetyl-L-cysteine. Acetyl-CoA + S-Substituted L-cysteine <=> CoA + S-Substituted N-acetyl-L-cysteine (R04950, EC 2.3.1.80). Catalysed by N-acetyltransferase 8: 124136965.
Glutathione <=> 5-Oxoproline + Cys-Gly. Glutathione <=> Cys-Gly + 5-Oxoproline (R11861, EC 4.3.2.7). Catalysed by glutathione-specific gamma-glutamylcyclotransferase: 124137069, 124140694.
Glutathione disulfide <=> Glutathione. Hydrogen peroxide + 2 Glutathione <=> Glutathione disulfide + 2 H2O (R00274, EC 1.11.1.9). Catalysed by glutathione peroxidase: 124125423, 124140240, 124141201, 124149850, 125381644.
Glutathione disulfide <=> Glutathione. Insulin + 2 Glutathione <=> Reduced insulin + Glutathione disulfide (R02824, EC 1.8.4.2). Catalysed by protein-disulfide reductase (glutathione): 124115583.
Glutathione disulfide <=> Glutathione. Lipid hydroperoxide + 2 Glutathione <=> Lipid + Glutathione disulfide + 2 H2O (R03167, EC 1.11.1.12). Catalysed by phospholipid-hydroperoxide glutathione peroxidase: 124116706.
Glutathione disulfide <=> Glutathione. Protein dithiol + Glutathione disulfide <=> Protein disulfide + 2 Glutathione (R03915, EC 1.8.4.2). Catalysed by protein-disulfide reductase (glutathione): 124115583.
Glutathione disulfide <=> Glutathione. 2 Glutathione + ROOH <=> Glutathione disulfide + H2O + ROH (R12578, EC 1.11.1.27). Catalysed by peroxiredoxin 6: 124115744.
Lc4Cer <=> IV2Fuc-Lc4Cer. GDP-L-fucose + Lc4Cer <=> GDP + IV2Fuc-Lc4Cer (R06156, EC 2.4.1.69). Catalysed by galactoside 2-L-fucosyltransferase 1/2: 124112513, 124117190, 124117210, 124121954, 124121955, 124121957, 124124420, 124127806, 124131613, 124132907, 124133896, 124133906, 124140790, 124140806, 124140821, 124143464, 124145543, 124145593, 124145594, 124145595, 124145598, 124145599, 124149229, 124152669, 124152705, 124152706, 125375868, 125382649.
(Gal)3 (Glc)1 (GlcNAc)1 (Cer)1 <=> Type IB glycolipid. GDP-L-fucose + G00038 <=> GDP + Type IB glycolipid (R06170, EC 2.4.1.69). Catalysed by galactoside 2-L-fucosyltransferase 1/2: 124112513, 124117190, 124117210, 124121954, 124121955, 124121957, 124124420, 124127806, 124131613, 124132907, 124133896, 124133906, 124140790, 124140806, 124140821, 124143464, 124145543, 124145593, 124145594, 124145595, 124145598, 124145599, 124149229, 124152669, 124152705, 124152706, 125375868, 125382649.
Paragloboside <=> nLc5Cer. UDP-N-acetyl-D-glucosamine + Paragloboside <=> UDP + nLc5Cer (R05975, EC 2.4.1.149). Catalysed by beta-1,3-N-acetylglucosaminyltransferase 4: 124126739, 124140567.
nLc5Cer <=> nLc6Cer. UDP-D-galactose + nLc5Cer <=> UDP + nLc6Cer (R06033, EC 2.4.1.-). Catalysed by beta-1,4-galactosyltransferase 1: 124140904; beta-1,4-galactosyltransferase 3: 124113009, 124113013, 124113020, 124117989, 124124177, 124124179, 124133533, 124133590, 124133624, 124138556, 124138617, 124140903, 124140906, 124150354, 124150651; beta-1,4-galactosyltransferase 4: 124121890.
nLc6Cer <=> (Gal)3 (Glc)1 (GlcNAc)3 (Cer)1. UDP-N-acetyl-D-glucosamine + nLc6Cer <=> UDP + G00077 (R06189, EC 2.4.1.150). Catalysed by N-acetyllactosaminide beta-1,6-N-acetylglucosaminyltransferase: 124125097.
IV3Gala-nLc4-Cer <=> Type II B antigen. GDP-L-fucose + IV3Gala-nLc4-Cer <=> GDP + Type II B antigen (R06027, EC 2.4.1.-). Catalysed by galactoside 2-L-fucosyltransferase 1/2: 124112513, 124117190, 124117210, 124121954, 124121955, 124121957, 124124420, 124127806, 124131613, 124132907, 124133896, 124133906, 124140790, 124140806, 124140821, 124143464, 124145543, 124145593, 124145594, 124145595, 124145598, 124145599, 124149229, 124152669, 124152705, 124152706, 125375868, 125382649.
Paragloboside <=> IV2Fuc-nLc4Cer. GDP-L-fucose + Paragloboside <=> GDP + IV2Fuc-nLc4Cer (R06024, EC 2.4.1.69). Catalysed by galactoside 2-L-fucosyltransferase 1/2: 124112513, 124117190, 124117210, 124121954, 124121955, 124121957, 124124420, 124127806, 124131613, 124132907, 124133896, 124133906, 124140790, 124140806, 124140821, 124143464, 124145543, 124145593, 124145594, 124145595, 124145598, 124145599, 124149229, 124152669, 124152705, 124152706, 125375868, 125382649.
IV2Fuc-nLc4Cer <=> III3,IV2Fuc-nLc4Cer. GDP-L-fucose + IV2Fuc-nLc4Cer <=> GDP + III3,IV2Fuc-nLc4Cer (R06095, EC 2.4.1.152, 2.4.1.65). Catalysed by 4-galactosyl-N-acetylglucosaminide 3-alpha-L-fucosyltransferase: 124130906; galactoside alpha-1,3-fucosyltransferase 5: 124130910, 124130912.
Paragloboside <=> III3Fuc-nLc4Cer. GDP-L-fucose + Paragloboside <=> GDP + III3Fuc-nLc4Cer (R06025, EC 2.4.1.152, 2.4.1.65). Catalysed by 4-galactosyl-N-acetylglucosaminide 3-alpha-L-fucosyltransferase: 124130906; galactoside alpha-1,3-fucosyltransferase 5: 124130910, 124130912.
Paragloboside <=> PX2. UDP-N-acetyl-D-galactosamine + Paragloboside <=> UDP + PX2 (R11378, EC 2.4.1.79). Catalysed by galactosylgalactosylglucosylceramide beta-D-acetylgalactosaminyltransferase: 124150667.
L-Fucose <=> L-Fucono-1,5-lactone. L-Fucose + NAD+ <=> L-Fucono-1,5-lactone + NADH + H+ (R08926, EC 1.1.1.122). Catalysed by D-threo-aldose 1-dehydrogenase: 124116027.
Dolichyl diphosphate <=> Dolichyl phosphate. Dolichyl diphosphate + H2O <=> Dolichyl phosphate + Orthophosphate (R01004, EC 3.6.1.43). Catalysed by dolichyldiphosphatase: 124148960.
Peptide <=> L-Proline. Peptide + H2O <=> L-Proline + Peptide (R00135, EC 3.4.11.5). Catalysed by cytosol aminopeptidase: 124142046.
Pyridoxal <=> Pyridoxal phosphate. Pyridoxal phosphate + H2O <=> Pyridoxal + Orthophosphate (R00173, EC 3.1.3.74). Catalysed by pyridoxal phosphate phosphatase PHOSPHO2: 124145458.
4-Hydroxy-2-oxoglutarate <=> Glyoxylate. 4-Hydroxy-2-oxoglutarate <=> Pyruvate + Glyoxylate (R00470, EC 4.1.3.16). Catalysed by 4-hydroxy-2-oxoglutarate aldolase: 124138672.
L-Asparagine <=> L-Aspartate. L-Asparagine + H2O <=> L-Aspartate + Ammonia (R00485, EC 3.5.1.1). Catalysed by L-asparaginase / beta-aspartyl-peptidase: 124125096.
L-Asparagine <=> L-Aspartate. ATP + L-Aspartate + L-Glutamine + H2O <=> AMP + Diphosphate + L-Asparagine + L-Glutamate (R00578, EC 6.3.5.4). Catalysed by asparagine synthase (glutamine-hydrolysing): 124114685, 124114696, 124114705, 124114711.
ITP <=> IDP. ITP + H2O <=> IDP + Orthophosphate (R00719, EC 3.6.1.5). Catalysed by apyrase: 124116889.
IDP <=> IMP. IDP + H2O <=> IMP + Orthophosphate (R00961, EC 3.6.1.5, 3.6.1.6, 3.6.1.64). Catalysed by apyrase: 124116889; ectonucleoside triphosphate diphosphohydrolase 5/6: 124145971; soluble calcium-activated nucleotidase 1: 124144565; ectonucleoside triphosphate diphosphohydrolase 4: 124117433; U8 snoRNA-decapping enzyme: 124145872.
ITP <=> IMP. ITP + H2O <=> IMP + Diphosphate (R00720, EC 3.6.1.66). Catalysed by XTP/dITP diphosphohydrolase: 124120495.
ITP <=> IDP. ATP + IDP <=> ADP + ITP (R00722, EC 2.7.4.6). Catalysed by nucleoside-diphosphate kinase: 124112757, 124117421, 124149625; adenylate/nucleoside-diphosphate kinase: 124138984.
Ethanol <=> Acetaldehyde. Ethanol + NAD+ <=> Acetaldehyde + NADH + H+ (R00754, EC 1.1.1.1). Catalysed by S-(hydroxymethyl)glutathione dehydrogenase / alcohol dehydrogenase: 124110833.
D-Sorbitol <=> D-Fructose. D-Sorbitol + NAD+ <=> D-Fructose + NADH + H+ (R00875, EC 1.1.1.14). Catalysed by L-iditol 2-dehydrogenase: 124111145, 124112989, 124135761, 124136554, 124136677, 124136678.
P1,P4-Bis(5'-uridyl) tetraphosphate <=> UTP. P1,P4-Bis(5'-uridyl) tetraphosphate + H2O <=> UTP + UMP (R00969, EC 3.6.1.17). Catalysed by bis(5'-nucleosidyl)-tetraphosphatase: 124117455.
Dolichyl phosphate D-mannose <=> GDP-mannose + Dolichyl phosphate. GDP-mannose + Dolichyl phosphate <=> GDP + Dolichyl phosphate D-mannose (R01009, EC 2.4.1.83). Catalysed by dolichol-phosphate mannosyltransferase: 124119435; dolichol phosphate-mannose biosynthesis regulatory protein: 124115982; dolichol-phosphate mannosyltransferase subunit 3: 125383483.
D-Ribose <=> D-Ribose 5-phosphate. ATP + D-Ribose <=> ADP + D-Ribose 5-phosphate (R01051, EC 2.7.1.15). Catalysed by ribokinase: 124146065.
ADP-ribose <=> D-Ribose 5-phosphate. ADP-ribose + H2O <=> AMP + D-Ribose 5-phosphate (R01054, EC 3.6.1.13, 3.6.1.53). Catalysed by manganese-dependent ADP-ribose/CDP-alcohol diphosphatase: 124142692; ADP-ribose diphosphatase / 8-oxo-dGDP phosphatase / ADP-D-ribose pyrophosphorylase: 124136284; ADP-ribose diphosphatase: 124111502.
Histamine <=> L-Histidine. L-Histidine <=> Histamine + CO2 (R01167, EC 4.1.1.22). Catalysed by histidine decarboxylase: 124131219.
P1,P4-Bis(5'-guanosyl) tetraphosphate <=> GTP. P1,P4-Bis(5'-guanosyl) tetraphosphate + H2O <=> GTP + GMP (R01232, EC 3.6.1.17). Catalysed by bis(5'-nucleosidyl)-tetraphosphatase: 124117455.
2-Oxosuccinamate <=> Oxaloacetate. 2-Oxosuccinamate + H2O <=> Oxaloacetate + Ammonia (R00348, EC 3.5.1.3). Catalysed by omega-amidase: 124120152.
Acyl-[acyl-carrier protein] <=> trans-2,3-Dehydroacyl-[acyl-carrier protein]. Acyl-[acyl-carrier protein] + NADP+ <=> trans-2,3-Dehydroacyl-[acyl-carrier protein] + NADPH + H+ (R01404, EC 1.3.1.-). Catalysed by fatty acid synthase, animal type: 124117938, 124131515; mitochondrial enoyl-[acyl-carrier protein] reductase / trans-2-enoyl-CoA reductase: 124116327.
D-Arabinono-1,4-lactone <=> Dehydro-D-arabinono-1,4-lactone. D-Arabinono-1,4-lactone + Oxygen <=> Dehydro-D-arabinono-1,4-lactone + Hydrogen peroxide (R02715, EC 1.1.3.37). Catalysed by D-arabinono-1,4-lactone oxidase: 124141685.
D-Xylose <=> D-Xylonolactone. D-Xylose + NADP+ <=> D-Xylonolactone + NADPH + H+ (R01430, EC 1.1.1.179). Catalysed by dihydrodiol dehydrogenase / D-xylose 1-dehydrogenase (NADP): 124113678, 124113682, 124113684, 124142983.
D-Xylose <=> Xylitol. Xylitol + NADP+ <=> D-Xylose + NADPH + H+ (R01431, EC 1.1.1.21). Catalysed by aldehyde reductase: 124138137, 124143409, 124146848, 124147209.
D-Xylose <=> D-Xylulose (R01432, EC 5.3.1.5). Catalysed by xylose isomerase: 124142780.
Cob(I)alamin <=> Cobamide coenzyme. ATP + Cob(I)alamin <=> Triphosphate + Cobamide coenzyme (R01492, EC 2.5.1.17). Catalysed by cob(I)alamin adenosyltransferase: 124133426.
Deoxycytidine <=> dCMP. dCMP + H2O <=> Deoxycytidine + Orthophosphate (R01664, EC 3.1.3.5, 3.1.3.89). Catalysed by 5'-nucleotidase: 124133970, 124139372, 124142363, 124143379; 5'-deoxynucleotidase: 124124464; 5'-nucleotidase: 124138239, 124147353, 124147354, 124147355, 124147356, 124147357.
Butanoic acid <=> Butanoyl-CoA. ATP + Butanoic acid + CoA <=> AMP + Diphosphate + Butanoyl-CoA (R01176, EC 6.2.1.2). Catalysed by medium-chain acyl-CoA synthetase: 124138926.
Pyridoxal <=> Pyridoxamine. Pyridoxamine + H2O + Oxygen <=> Pyridoxal + Ammonia + Hydrogen peroxide (R01710, EC 1.4.3.5). Catalysed by pyridoxamine 5'-phosphate oxidase: 124151975.
Pyridoxal <=> Pyridoxine. Pyridoxine + Oxygen <=> Pyridoxal + Hydrogen peroxide (R01711, EC 1.4.3.5). Catalysed by pyridoxamine 5'-phosphate oxidase: 124151975.
(R)-S-Lactoylglutathione <=> (R)-Lactate. (R)-S-Lactoylglutathione + H2O <=> Glutathione + (R)-Lactate (R01736, EC 3.1.2.6). Catalysed by hydroxyacylglutathione hydrolase: 124112090.
D-Sorbitol <=> alpha-D-Glucose. D-Sorbitol + NADP+ <=> alpha-D-Glucose + NADPH + H+ (R01787, EC 1.1.1.21). Catalysed by aldehyde reductase: 124138137, 124143409, 124146848, 124147209.
Sedoheptulose <=> Sedoheptulose 7-phosphate. ATP + Sedoheptulose <=> ADP + Sedoheptulose 7-phosphate (R01844, EC 2.7.1.14). Catalysed by sedoheptulokinase: 124135189, 124135248.
D-Glucosamine <=> D-Glucosamine 6-phosphate. ATP + D-Glucosamine <=> ADP + D-Glucosamine 6-phosphate (R01961, EC 2.7.1.1). Catalysed by hexokinase: 124138095, 124138097, 124138218.

The pathway described above: Metabolic pathways - Haliotis rufescens (red abalone)
KEGG pathway hrf01100
